Model Exported from COBRA Toolbox (emilpaulitz/PCM): Water-water cycle (part 9 of 17)
Organism: an organism or community that the file does not name
491 reactions and 61 genes.

281. photosystem II (PSII_h_EXP_177), EC 1.10.3.9
   2 H2O, water [chloroplast] + 4 H+, proton [chloroplast] + 4 Photon [chloroplast] + 2 Plastoquinone-9 [chloroplast] + 0.00851752 prot_G00051 [chloroplast] + 0.00847227 prot_G00218 [chloroplast] + 0.0043989 prot_G00343 [chloroplast] + 0.00585607 prot_G00358 [chloroplast] + 0.00354605 prot_G00440 [chloroplast] + 0.00411388 prot_G00501 [chloroplast] + 0.00334461 prot_G00683 [chloroplast] + 0.0105954 prot_G00802 [chloroplast] + 0.00721216 prot_G00953 [chloroplast] + 0.0033811 prot_G01577 [chloroplast] + 0.0170967 prot_G01602 [chloroplast] + 0.0118793 prot_G01611 [chloroplast] + 0.0254748 prot_G01672 [chloroplast] + 0.0144323 prot_P56761 [chloroplast] + 0.00342562 prot_P56779 [chloroplast] + 0.00150243 prot_P56781 [chloroplast] + 0.0025454 prot_P56782 [chloroplast] + 0.00239724 prot_P56790 [chloroplast] + 0.00163125 prot_P60129 [chloroplast] + 0.00139477 prot_P61839 [chloroplast] + 0.00161446 prot_P62095 [chloroplast] + 0.00152104 prot_P62100 [chloroplast] + 0.00138054 prot_P62109 [chloroplast] + 0.00172321 prot_P62113 [chloroplast] -> O2, oxygen [chloroplast] + 4 H+, proton [thylakoidLumen] + 2 Plastoquinol-9 [chloroplast]
   Genes: ATws_4_CG10030 and ATws_4_CG10400 and ATws_4_CG10720 and ATws_4_CG10820 and AtCg00070 and AtCg00080 and AtCg00220 and AtCg00270 and AtCg00300 and AtCg00550 and AtCg00560 and AtCg00570 and AtCg00580 and AtCg00690 and AtCg00700 and ATws_4_1G15590 and ATws_4_1G43070 and ATws_4_1G60760 and ATws_4_1G71530 and ATws_4_2G14110 and ATws_4_2G29430 and ATws_4_3G30190 and ATws_4_3G46140 and ATws_4_4G28450
   KEGG R09503; MetaNetX MNXR112923

282. photosystem II (PSII_h_EXP_178), EC 1.10.3.9
   2 H2O, water [chloroplast] + 4 H+, proton [chloroplast] + 4 Photon [chloroplast] + 2 Plastoquinone-9 [chloroplast] + 0.00851752 prot_G00051 [chloroplast] + 0.00847227 prot_G00218 [chloroplast] + 0.0043989 prot_G00343 [chloroplast] + 0.00585607 prot_G00358 [chloroplast] + 0.00354605 prot_G00440 [chloroplast] + 0.00411388 prot_G00501 [chloroplast] + 0.00334461 prot_G00683 [chloroplast] + 0.0105954 prot_G00802 [chloroplast] + 0.00721216 prot_G00953 [chloroplast] + 0.0170967 prot_G01574 [chloroplast] + 0.0118793 prot_G01611 [chloroplast] + 0.0033811 prot_G01625 [chloroplast] + 0.0254748 prot_G01672 [chloroplast] + 0.0144323 prot_P56761 [chloroplast] + 0.00342562 prot_P56779 [chloroplast] + 0.00150243 prot_P56781 [chloroplast] + 0.0025454 prot_P56782 [chloroplast] + 0.00239724 prot_P56790 [chloroplast] + 0.00163125 prot_P60129 [chloroplast] + 0.00139477 prot_P61839 [chloroplast] + 0.00161446 prot_P62095 [chloroplast] + 0.00152104 prot_P62100 [chloroplast] + 0.00138054 prot_P62109 [chloroplast] + 0.00172321 prot_P62113 [chloroplast] -> O2, oxygen [chloroplast] + 4 H+, proton [thylakoidLumen] + 2 Plastoquinol-9 [chloroplast]
   Genes: ATws_4_CG10030 and ATws_4_CG10400 and ATws_4_CG10710 and ATws_4_CG10830 and AtCg00070 and AtCg00080 and AtCg00220 and AtCg00270 and AtCg00300 and AtCg00550 and AtCg00560 and AtCg00570 and AtCg00580 and AtCg00690 and AtCg00700 and ATws_4_1G15590 and ATws_4_1G43070 and ATws_4_1G60760 and ATws_4_1G71530 and ATws_4_2G14110 and ATws_4_2G29430 and ATws_4_3G30190 and ATws_4_3G46140 and ATws_4_4G28450
   KEGG R09503; MetaNetX MNXR112923

283. photosystem II (PSII_h_EXP_179), EC 1.10.3.9
   2 H2O, water [chloroplast] + 4 H+, proton [chloroplast] + 4 Photon [chloroplast] + 2 Plastoquinone-9 [chloroplast] + 0.00851752 prot_G00051 [chloroplast] + 0.00847227 prot_G00218 [chloroplast] + 0.0043989 prot_G00343 [chloroplast] + 0.00585607 prot_G00358 [chloroplast] + 0.00354605 prot_G00440 [chloroplast] + 0.00411388 prot_G00501 [chloroplast] + 0.00334461 prot_G00683 [chloroplast] + 0.0105954 prot_G00802 [chloroplast] + 0.00721216 prot_G00953 [chloroplast] + 0.0170967 prot_G01602 [chloroplast] + 0.0118793 prot_G01611 [chloroplast] + 0.0033811 prot_G01625 [chloroplast] + 0.0254748 prot_G01667 [chloroplast] + 0.0144323 prot_P56761 [chloroplast] + 0.00342562 prot_P56779 [chloroplast] + 0.00150243 prot_P56781 [chloroplast] + 0.0025454 prot_P56782 [chloroplast] + 0.00239724 prot_P56790 [chloroplast] + 0.00163125 prot_P60129 [chloroplast] + 0.00139477 prot_P61839 [chloroplast] + 0.00161446 prot_P62095 [chloroplast] + 0.00152104 prot_P62100 [chloroplast] + 0.00138054 prot_P62109 [chloroplast] + 0.00172321 prot_P62113 [chloroplast] -> O2, oxygen [chloroplast] + 4 H+, proton [thylakoidLumen] + 2 Plastoquinol-9 [chloroplast]
   Genes: ATws_4_CG10030 and ATws_4_CG10290 and ATws_4_CG10820 and ATws_4_CG10830 and AtCg00070 and AtCg00080 and AtCg00220 and AtCg00270 and AtCg00300 and AtCg00550 and AtCg00560 and AtCg00570 and AtCg00580 and AtCg00690 and AtCg00700 and ATws_4_1G15590 and ATws_4_1G43070 and ATws_4_1G60760 and ATws_4_1G71530 and ATws_4_2G14110 and ATws_4_2G29430 and ATws_4_3G30190 and ATws_4_3G46140 and ATws_4_4G28450
   KEGG R09503; MetaNetX MNXR112923

284. photosystem II (PSII_h_EXP_18), EC 1.10.3.9
   2 H2O, water [chloroplast] + 4 H+, proton [chloroplast] + 4 Photon [chloroplast] + 2 Plastoquinone-9 [chloroplast] + 0.00851752 prot_G00051 [chloroplast] + 0.00847227 prot_G00218 [chloroplast] + 0.0043989 prot_G00343 [chloroplast] + 0.00585607 prot_G00358 [chloroplast] + 0.00354605 prot_G00440 [chloroplast] + 0.00411388 prot_G00501 [chloroplast] + 0.00334461 prot_G00683 [chloroplast] + 0.00721216 prot_G00953 [chloroplast] + 0.0106338 prot_G01359 [chloroplast] + 0.0118793 prot_G01575 [chloroplast] + 0.0170967 prot_G01602 [chloroplast] + 0.0033811 prot_G01625 [chloroplast] + 0.0254748 prot_G01672 [chloroplast] + 0.0144323 prot_P56761 [chloroplast] + 0.00342562 prot_P56779 [chloroplast] + 0.00150243 prot_P56781 [chloroplast] + 0.0025454 prot_P56782 [chloroplast] + 0.00239724 prot_P56790 [chloroplast] + 0.00163125 prot_P60129 [chloroplast] + 0.00139477 prot_P61839 [chloroplast] + 0.00161446 prot_P62095 [chloroplast] + 0.00152104 prot_P62100 [chloroplast] + 0.00138054 prot_P62109 [chloroplast] + 0.00172321 prot_P62113 [chloroplast] -> O2, oxygen [chloroplast] + 4 H+, proton [thylakoidLumen] + 2 Plastoquinol-9 [chloroplast]
   Genes: ATws_4_CG10180 and ATws_4_CG10400 and ATws_4_CG10820 and ATws_4_CG10830 and AtCg00070 and AtCg00080 and AtCg00220 and AtCg00270 and AtCg00300 and AtCg00550 and AtCg00560 and AtCg00570 and AtCg00580 and AtCg00690 and AtCg00700 and ATws_4_1G15590 and ATws_4_1G43070 and ATws_4_1G60760 and ATws_4_1G71530 and ATws_4_2G14110 and ATws_4_2G29430 and ATws_4_3G30190 and ATws_4_4G28450 and ATws_4_5G64980
   KEGG R09503; MetaNetX MNXR112923

285. photosystem II (PSII_h_EXP_180), EC 1.10.3.9
   2 H2O, water [chloroplast] + 4 H+, proton [chloroplast] + 4 Photon [chloroplast] + 2 Plastoquinone-9 [chloroplast] + 0.00851752 prot_G00051 [chloroplast] + 0.00847227 prot_G00218 [chloroplast] + 0.0043989 prot_G00343 [chloroplast] + 0.00585607 prot_G00358 [chloroplast] + 0.00354605 prot_G00440 [chloroplast] + 0.00411388 prot_G00501 [chloroplast] + 0.00334461 prot_G00683 [chloroplast] + 0.0105954 prot_G00802 [chloroplast] + 0.00721216 prot_G00953 [chloroplast] + 0.0254748 prot_G01565 [chloroplast] + 0.0118793 prot_G01575 [chloroplast] + 0.0033811 prot_G01577 [chloroplast] + 0.0170967 prot_G01602 [chloroplast] + 0.0144323 prot_P56761 [chloroplast] + 0.00342562 prot_P56779 [chloroplast] + 0.00150243 prot_P56781 [chloroplast] + 0.0025454 prot_P56782 [chloroplast] + 0.00239724 prot_P56790 [chloroplast] + 0.00163125 prot_P60129 [chloroplast] + 0.00139477 prot_P61839 [chloroplast] + 0.00161446 prot_P62095 [chloroplast] + 0.00152104 prot_P62100 [chloroplast] + 0.00138054 prot_P62109 [chloroplast] + 0.00172321 prot_P62113 [chloroplast] -> O2, oxygen [chloroplast] + 4 H+, proton [thylakoidLumen] + 2 Plastoquinol-9 [chloroplast]
   Genes: ATws_4_CG10180 and ATws_4_CG10240 and ATws_4_CG10720 and ATws_4_CG10820 and AtCg00070 and AtCg00080 and AtCg00220 and AtCg00270 and AtCg00300 and AtCg00550 and AtCg00560 and AtCg00570 and AtCg00580 and AtCg00690 and AtCg00700 and ATws_4_1G15590 and ATws_4_1G43070 and ATws_4_1G60760 and ATws_4_1G71530 and ATws_4_2G14110 and ATws_4_2G29430 and ATws_4_3G30190 and ATws_4_3G46140 and ATws_4_4G28450
   KEGG R09503; MetaNetX MNXR112923

286. photosystem II (PSII_h_EXP_181), EC 1.10.3.9
   2 H2O, water [chloroplast] + 4 H+, proton [chloroplast] + 4 Photon [chloroplast] + 2 Plastoquinone-9 [chloroplast] + 0.00851752 prot_G00051 [chloroplast] + 0.00847227 prot_G00218 [chloroplast] + 0.0043989 prot_G00343 [chloroplast] + 0.00585607 prot_G00358 [chloroplast] + 0.00354605 prot_G00440 [chloroplast] + 0.00411388 prot_G00501 [chloroplast] + 0.00334461 prot_G00683 [chloroplast] + 0.0105954 prot_G00802 [chloroplast] + 0.00721216 prot_G00953 [chloroplast] + 0.0254748 prot_G01565 [chloroplast] + 0.0170967 prot_G01574 [chloroplast] + 0.0118793 prot_G01575 [chloroplast] + 0.0033811 prot_G01625 [chloroplast] + 0.0144323 prot_P56761 [chloroplast] + 0.00342562 prot_P56779 [chloroplast] + 0.00150243 prot_P56781 [chloroplast] + 0.0025454 prot_P56782 [chloroplast] + 0.00239724 prot_P56790 [chloroplast] + 0.00163125 prot_P60129 [chloroplast] + 0.00139477 prot_P61839 [chloroplast] + 0.00161446 prot_P62095 [chloroplast] + 0.00152104 prot_P62100 [chloroplast] + 0.00138054 prot_P62109 [chloroplast] + 0.00172321 prot_P62113 [chloroplast] -> O2, oxygen [chloroplast] + 4 H+, proton [thylakoidLumen] + 2 Plastoquinol-9 [chloroplast]
   Genes: ATws_4_CG10180 and ATws_4_CG10240 and ATws_4_CG10710 and ATws_4_CG10830 and AtCg00070 and AtCg00080 and AtCg00220 and AtCg00270 and AtCg00300 and AtCg00550 and AtCg00560 and AtCg00570 and AtCg00580 and AtCg00690 and AtCg00700 and ATws_4_1G15590 and ATws_4_1G43070 and ATws_4_1G60760 and ATws_4_1G71530 and ATws_4_2G14110 and ATws_4_2G29430 and ATws_4_3G30190 and ATws_4_3G46140 and ATws_4_4G28450
   KEGG R09503; MetaNetX MNXR112923

287. photosystem II (PSII_h_EXP_182), EC 1.10.3.9
   2 H2O, water [chloroplast] + 4 H+, proton [chloroplast] + 4 Photon [chloroplast] + 2 Plastoquinone-9 [chloroplast] + 0.00851752 prot_G00051 [chloroplast] + 0.00847227 prot_G00218 [chloroplast] + 0.0043989 prot_G00343 [chloroplast] + 0.00585607 prot_G00358 [chloroplast] + 0.00354605 prot_G00440 [chloroplast] + 0.00411388 prot_G00501 [chloroplast] + 0.00334461 prot_G00683 [chloroplast] + 0.0105954 prot_G00802 [chloroplast] + 0.00721216 prot_G00953 [chloroplast] + 0.0118793 prot_G01554 [chloroplast] + 0.0170967 prot_G01574 [chloroplast] + 0.0033811 prot_G01577 [chloroplast] + 0.0254748 prot_G01672 [chloroplast] + 0.0144323 prot_P56761 [chloroplast] + 0.00342562 prot_P56779 [chloroplast] + 0.00150243 prot_P56781 [chloroplast] + 0.0025454 prot_P56782 [chloroplast] + 0.00239724 prot_P56790 [chloroplast] + 0.00163125 prot_P60129 [chloroplast] + 0.00139477 prot_P61839 [chloroplast] + 0.00161446 prot_P62095 [chloroplast] + 0.00152104 prot_P62100 [chloroplast] + 0.00138054 prot_P62109 [chloroplast] + 0.00172321 prot_P62113 [chloroplast] -> O2, oxygen [chloroplast] + 4 H+, proton [thylakoidLumen] + 2 Plastoquinol-9 [chloroplast]
   Genes: ATws_4_CG10110 and ATws_4_CG10400 and ATws_4_CG10710 and ATws_4_CG10720 and AtCg00070 and AtCg00080 and AtCg00220 and AtCg00270 and AtCg00300 and AtCg00550 and AtCg00560 and AtCg00570 and AtCg00580 and AtCg00690 and AtCg00700 and ATws_4_1G15590 and ATws_4_1G43070 and ATws_4_1G60760 and ATws_4_1G71530 and ATws_4_2G14110 and ATws_4_2G29430 and ATws_4_3G30190 and ATws_4_3G46140 and ATws_4_4G28450
   KEGG R09503; MetaNetX MNXR112923

288. photosystem II (PSII_h_EXP_183), EC 1.10.3.9
   2 H2O, water [chloroplast] + 4 H+, proton [chloroplast] + 4 Photon [chloroplast] + 2 Plastoquinone-9 [chloroplast] + 0.00851752 prot_G00051 [chloroplast] + 0.00847227 prot_G00218 [chloroplast] + 0.0043989 prot_G00343 [chloroplast] + 0.00585607 prot_G00358 [chloroplast] + 0.00354605 prot_G00440 [chloroplast] + 0.00411388 prot_G00501 [chloroplast] + 0.00334461 prot_G00683 [chloroplast] + 0.0105954 prot_G00802 [chloroplast] + 0.00721216 prot_G00953 [chloroplast] + 0.0118793 prot_G01554 [chloroplast] + 0.0033811 prot_G01577 [chloroplast] + 0.0170967 prot_G01602 [chloroplast] + 0.0254748 prot_G01667 [chloroplast] + 0.0144323 prot_P56761 [chloroplast] + 0.00342562 prot_P56779 [chloroplast] + 0.00150243 prot_P56781 [chloroplast] + 0.0025454 prot_P56782 [chloroplast] + 0.00239724 prot_P56790 [chloroplast] + 0.00163125 prot_P60129 [chloroplast] + 0.00139477 prot_P61839 [chloroplast] + 0.00161446 prot_P62095 [chloroplast] + 0.00152104 prot_P62100 [chloroplast] + 0.00138054 prot_P62109 [chloroplast] + 0.00172321 prot_P62113 [chloroplast] -> O2, oxygen [chloroplast] + 4 H+, proton [thylakoidLumen] + 2 Plastoquinol-9 [chloroplast]
   Genes: ATws_4_CG10110 and ATws_4_CG10290 and ATws_4_CG10720 and ATws_4_CG10820 and AtCg00070 and AtCg00080 and AtCg00220 and AtCg00270 and AtCg00300 and AtCg00550 and AtCg00560 and AtCg00570 and AtCg00580 and AtCg00690 and AtCg00700 and ATws_4_1G15590 and ATws_4_1G43070 and ATws_4_1G60760 and ATws_4_1G71530 and ATws_4_2G14110 and ATws_4_2G29430 and ATws_4_3G30190 and ATws_4_3G46140 and ATws_4_4G28450
   KEGG R09503; MetaNetX MNXR112923

289. photosystem II (PSII_h_EXP_184), EC 1.10.3.9
   2 H2O, water [chloroplast] + 4 H+, proton [chloroplast] + 4 Photon [chloroplast] + 2 Plastoquinone-9 [chloroplast] + 0.00851752 prot_G00051 [chloroplast] + 0.00847227 prot_G00218 [chloroplast] + 0.0043989 prot_G00343 [chloroplast] + 0.00585607 prot_G00358 [chloroplast] + 0.00354605 prot_G00440 [chloroplast] + 0.00411388 prot_G00501 [chloroplast] + 0.00334461 prot_G00683 [chloroplast] + 0.0105954 prot_G00802 [chloroplast] + 0.00721216 prot_G00953 [chloroplast] + 0.0118793 prot_G01554 [chloroplast] + 0.0170967 prot_G01574 [chloroplast] + 0.0033811 prot_G01625 [chloroplast] + 0.0254748 prot_G01667 [chloroplast] + 0.0144323 prot_P56761 [chloroplast] + 0.00342562 prot_P56779 [chloroplast] + 0.00150243 prot_P56781 [chloroplast] + 0.0025454 prot_P56782 [chloroplast] + 0.00239724 prot_P56790 [chloroplast] + 0.00163125 prot_P60129 [chloroplast] + 0.00139477 prot_P61839 [chloroplast] + 0.00161446 prot_P62095 [chloroplast] + 0.00152104 prot_P62100 [chloroplast] + 0.00138054 prot_P62109 [chloroplast] + 0.00172321 prot_P62113 [chloroplast] -> O2, oxygen [chloroplast] + 4 H+, proton [thylakoidLumen] + 2 Plastoquinol-9 [chloroplast]
   Genes: ATws_4_CG10110 and ATws_4_CG10290 and ATws_4_CG10710 and ATws_4_CG10830 and AtCg00070 and AtCg00080 and AtCg00220 and AtCg00270 and AtCg00300 and AtCg00550 and AtCg00560 and AtCg00570 and AtCg00580 and AtCg00690 and AtCg00700 and ATws_4_1G15590 and ATws_4_1G43070 and ATws_4_1G60760 and ATws_4_1G71530 and ATws_4_2G14110 and ATws_4_2G29430 and ATws_4_3G30190 and ATws_4_3G46140 and ATws_4_4G28450
   KEGG R09503; MetaNetX MNXR112923

290. photosystem II (PSII_h_EXP_185), EC 1.10.3.9
   2 H2O, water [chloroplast] + 4 H+, proton [chloroplast] + 4 Photon [chloroplast] + 2 Plastoquinone-9 [chloroplast] + 0.00851752 prot_G00051 [chloroplast] + 0.00847227 prot_G00218 [chloroplast] + 0.0043989 prot_G00343 [chloroplast] + 0.00585607 prot_G00358 [chloroplast] + 0.00354605 prot_G00440 [chloroplast] + 0.00411388 prot_G00501 [chloroplast] + 0.00334461 prot_G00683 [chloroplast] + 0.0105954 prot_G00802 [chloroplast] + 0.00721216 prot_G00953 [chloroplast] + 0.0118793 prot_G01554 [chloroplast] + 0.0170967 prot_G01588 [chloroplast] + 0.0033811 prot_G01625 [chloroplast] + 0.0254748 prot_G01672 [chloroplast] + 0.0144323 prot_P56761 [chloroplast] + 0.00342562 prot_P56779 [chloroplast] + 0.00150243 prot_P56781 [chloroplast] + 0.0025454 prot_P56782 [chloroplast] + 0.00239724 prot_P56790 [chloroplast] + 0.00163125 prot_P60129 [chloroplast] + 0.00139477 prot_P61839 [chloroplast] + 0.00161446 prot_P62095 [chloroplast] + 0.00152104 prot_P62100 [chloroplast] + 0.00138054 prot_P62109 [chloroplast] + 0.00172321 prot_P62113 [chloroplast] -> O2, oxygen [chloroplast] + 4 H+, proton [thylakoidLumen] + 2 Plastoquinol-9 [chloroplast]
   Genes: ATws_4_CG10110 and ATws_4_CG10400 and ATws_4_CG10590 and ATws_4_CG10830 and AtCg00070 and AtCg00080 and AtCg00220 and AtCg00270 and AtCg00300 and AtCg00550 and AtCg00560 and AtCg00570 and AtCg00580 and AtCg00690 and AtCg00700 and ATws_4_1G15590 and ATws_4_1G43070 and ATws_4_1G60760 and ATws_4_1G71530 and ATws_4_2G14110 and ATws_4_2G29430 and ATws_4_3G30190 and ATws_4_3G46140 and ATws_4_4G28450
   KEGG R09503; MetaNetX MNXR112923

291. photosystem II (PSII_h_EXP_186), EC 1.10.3.9
   2 H2O, water [chloroplast] + 4 H+, proton [chloroplast] + 4 Photon [chloroplast] + 2 Plastoquinone-9 [chloroplast] + 0.00851752 prot_G00051 [chloroplast] + 0.00847227 prot_G00218 [chloroplast] + 0.0043989 prot_G00343 [chloroplast] + 0.00585607 prot_G00358 [chloroplast] + 0.00354605 prot_G00440 [chloroplast] + 0.00411388 prot_G00501 [chloroplast] + 0.00334461 prot_G00683 [chloroplast] + 0.0105954 prot_G00802 [chloroplast] + 0.00721216 prot_G00953 [chloroplast] + 0.0254748 prot_G01565 [chloroplast] + 0.0170967 prot_G01602 [chloroplast] + 0.0118793 prot_G01611 [chloroplast] + 0.0033811 prot_G01625 [chloroplast] + 0.0144323 prot_P56761 [chloroplast] + 0.00342562 prot_P56779 [chloroplast] + 0.00150243 prot_P56781 [chloroplast] + 0.0025454 prot_P56782 [chloroplast] + 0.00239724 prot_P56790 [chloroplast] + 0.00163125 prot_P60129 [chloroplast] + 0.00139477 prot_P61839 [chloroplast] + 0.00161446 prot_P62095 [chloroplast] + 0.00152104 prot_P62100 [chloroplast] + 0.00138054 prot_P62109 [chloroplast] + 0.00172321 prot_P62113 [chloroplast] -> O2, oxygen [chloroplast] + 4 H+, proton [thylakoidLumen] + 2 Plastoquinol-9 [chloroplast]
   Genes: ATws_4_CG10030 and ATws_4_CG10240 and ATws_4_CG10820 and ATws_4_CG10830 and AtCg00070 and AtCg00080 and AtCg00220 and AtCg00270 and AtCg00300 and AtCg00550 and AtCg00560 and AtCg00570 and AtCg00580 and AtCg00690 and AtCg00700 and ATws_4_1G15590 and ATws_4_1G43070 and ATws_4_1G60760 and ATws_4_1G71530 and ATws_4_2G14110 and ATws_4_2G29430 and ATws_4_3G30190 and ATws_4_3G46140 and ATws_4_4G28450
   KEGG R09503; MetaNetX MNXR112923

292. photosystem II (PSII_h_EXP_187), EC 1.10.3.9
   2 H2O, water [chloroplast] + 4 H+, proton [chloroplast] + 4 Photon [chloroplast] + 2 Plastoquinone-9 [chloroplast] + 0.00851752 prot_G00051 [chloroplast] + 0.00847227 prot_G00218 [chloroplast] + 0.0043989 prot_G00343 [chloroplast] + 0.00585607 prot_G00358 [chloroplast] + 0.00354605 prot_G00440 [chloroplast] + 0.00411388 prot_G00501 [chloroplast] + 0.00334461 prot_G00683 [chloroplast] + 0.0105954 prot_G00802 [chloroplast] + 0.00721216 prot_G00953 [chloroplast] + 0.0170967 prot_G01574 [chloroplast] + 0.0118793 prot_G01575 [chloroplast] + 0.0033811 prot_G01577 [chloroplast] + 0.0254748 prot_G01667 [chloroplast] + 0.0144323 prot_P56761 [chloroplast] + 0.00342562 prot_P56779 [chloroplast] + 0.00150243 prot_P56781 [chloroplast] + 0.0025454 prot_P56782 [chloroplast] + 0.00239724 prot_P56790 [chloroplast] + 0.00163125 prot_P60129 [chloroplast] + 0.00139477 prot_P61839 [chloroplast] + 0.00161446 prot_P62095 [chloroplast] + 0.00152104 prot_P62100 [chloroplast] + 0.00138054 prot_P62109 [chloroplast] + 0.00172321 prot_P62113 [chloroplast] -> O2, oxygen [chloroplast] + 4 H+, proton [thylakoidLumen] + 2 Plastoquinol-9 [chloroplast]
   Genes: ATws_4_CG10180 and ATws_4_CG10290 and ATws_4_CG10710 and ATws_4_CG10720 and AtCg00070 and AtCg00080 and AtCg00220 and AtCg00270 and AtCg00300 and AtCg00550 and AtCg00560 and AtCg00570 and AtCg00580 and AtCg00690 and AtCg00700 and ATws_4_1G15590 and ATws_4_1G43070 and ATws_4_1G60760 and ATws_4_1G71530 and ATws_4_2G14110 and ATws_4_2G29430 and ATws_4_3G30190 and ATws_4_3G46140 and ATws_4_4G28450
   KEGG R09503; MetaNetX MNXR112923

293. photosystem II (PSII_h_EXP_188), EC 1.10.3.9
   2 H2O, water [chloroplast] + 4 H+, proton [chloroplast] + 4 Photon [chloroplast] + 2 Plastoquinone-9 [chloroplast] + 0.00851752 prot_G00051 [chloroplast] + 0.00847227 prot_G00218 [chloroplast] + 0.0043989 prot_G00343 [chloroplast] + 0.00585607 prot_G00358 [chloroplast] + 0.00354605 prot_G00440 [chloroplast] + 0.00411388 prot_G00501 [chloroplast] + 0.00334461 prot_G00683 [chloroplast] + 0.0105954 prot_G00802 [chloroplast] + 0.00721216 prot_G00953 [chloroplast] + 0.0118793 prot_G01575 [chloroplast] + 0.0033811 prot_G01577 [chloroplast] + 0.0170967 prot_G01588 [chloroplast] + 0.0254748 prot_G01672 [chloroplast] + 0.0144323 prot_P56761 [chloroplast] + 0.00342562 prot_P56779 [chloroplast] + 0.00150243 prot_P56781 [chloroplast] + 0.0025454 prot_P56782 [chloroplast] + 0.00239724 prot_P56790 [chloroplast] + 0.00163125 prot_P60129 [chloroplast] + 0.00139477 prot_P61839 [chloroplast] + 0.00161446 prot_P62095 [chloroplast] + 0.00152104 prot_P62100 [chloroplast] + 0.00138054 prot_P62109 [chloroplast] + 0.00172321 prot_P62113 [chloroplast] -> O2, oxygen [chloroplast] + 4 H+, proton [thylakoidLumen] + 2 Plastoquinol-9 [chloroplast]
   Genes: ATws_4_CG10180 and ATws_4_CG10400 and ATws_4_CG10590 and ATws_4_CG10720 and AtCg00070 and AtCg00080 and AtCg00220 and AtCg00270 and AtCg00300 and AtCg00550 and AtCg00560 and AtCg00570 and AtCg00580 and AtCg00690 and AtCg00700 and ATws_4_1G15590 and ATws_4_1G43070 and ATws_4_1G60760 and ATws_4_1G71530 and ATws_4_2G14110 and ATws_4_2G29430 and ATws_4_3G30190 and ATws_4_3G46140 and ATws_4_4G28450
   KEGG R09503; MetaNetX MNXR112923

294. photosystem II (PSII_h_EXP_189), EC 1.10.3.9
   2 H2O, water [chloroplast] + 4 H+, proton [chloroplast] + 4 Photon [chloroplast] + 2 Plastoquinone-9 [chloroplast] + 0.00851752 prot_G00051 [chloroplast] + 0.00847227 prot_G00218 [chloroplast] + 0.0043989 prot_G00343 [chloroplast] + 0.00585607 prot_G00358 [chloroplast] + 0.00354605 prot_G00440 [chloroplast] + 0.00411388 prot_G00501 [chloroplast] + 0.00334461 prot_G00683 [chloroplast] + 0.0105954 prot_G00802 [chloroplast] + 0.00721216 prot_G00953 [chloroplast] + 0.0118793 prot_G01575 [chloroplast] + 0.0170967 prot_G01588 [chloroplast] + 0.0033811 prot_G01625 [chloroplast] + 0.0254748 prot_G01667 [chloroplast] + 0.0144323 prot_P56761 [chloroplast] + 0.00342562 prot_P56779 [chloroplast] + 0.00150243 prot_P56781 [chloroplast] + 0.0025454 prot_P56782 [chloroplast] + 0.00239724 prot_P56790 [chloroplast] + 0.00163125 prot_P60129 [chloroplast] + 0.00139477 prot_P61839 [chloroplast] + 0.00161446 prot_P62095 [chloroplast] + 0.00152104 prot_P62100 [chloroplast] + 0.00138054 prot_P62109 [chloroplast] + 0.00172321 prot_P62113 [chloroplast] -> O2, oxygen [chloroplast] + 4 H+, proton [thylakoidLumen] + 2 Plastoquinol-9 [chloroplast]
   Genes: ATws_4_CG10180 and ATws_4_CG10290 and ATws_4_CG10590 and ATws_4_CG10830 and AtCg00070 and AtCg00080 and AtCg00220 and AtCg00270 and AtCg00300 and AtCg00550 and AtCg00560 and AtCg00570 and AtCg00580 and AtCg00690 and AtCg00700 and ATws_4_1G15590 and ATws_4_1G43070 and ATws_4_1G60760 and ATws_4_1G71530 and ATws_4_2G14110 and ATws_4_2G29430 and ATws_4_3G30190 and ATws_4_3G46140 and ATws_4_4G28450
   KEGG R09503; MetaNetX MNXR112923

295. photosystem II (PSII_h_EXP_19), EC 1.10.3.9
   2 H2O, water [chloroplast] + 4 H+, proton [chloroplast] + 4 Photon [chloroplast] + 2 Plastoquinone-9 [chloroplast] + 0.00851752 prot_G00051 [chloroplast] + 0.00847227 prot_G00218 [chloroplast] + 0.0043989 prot_G00343 [chloroplast] + 0.00585607 prot_G00358 [chloroplast] + 0.00354605 prot_G00440 [chloroplast] + 0.00411388 prot_G00501 [chloroplast] + 0.00334461 prot_G00683 [chloroplast] + 0.00721216 prot_G00953 [chloroplast] + 0.0106338 prot_G01359 [chloroplast] + 0.0118793 prot_G01554 [chloroplast] + 0.0170967 prot_G01602 [chloroplast] + 0.0033811 prot_G01625 [chloroplast] + 0.0254748 prot_G01672 [chloroplast] + 0.0144323 prot_P56761 [chloroplast] + 0.00342562 prot_P56779 [chloroplast] + 0.00150243 prot_P56781 [chloroplast] + 0.0025454 prot_P56782 [chloroplast] + 0.00239724 prot_P56790 [chloroplast] + 0.00163125 prot_P60129 [chloroplast] + 0.00139477 prot_P61839 [chloroplast] + 0.00161446 prot_P62095 [chloroplast] + 0.00152104 prot_P62100 [chloroplast] + 0.00138054 prot_P62109 [chloroplast] + 0.00172321 prot_P62113 [chloroplast] -> O2, oxygen [chloroplast] + 4 H+, proton [thylakoidLumen] + 2 Plastoquinol-9 [chloroplast]
   Genes: ATws_4_CG10110 and ATws_4_CG10400 and ATws_4_CG10820 and ATws_4_CG10830 and AtCg00070 and AtCg00080 and AtCg00220 and AtCg00270 and AtCg00300 and AtCg00550 and AtCg00560 and AtCg00570 and AtCg00580 and AtCg00690 and AtCg00700 and ATws_4_1G15590 and ATws_4_1G43070 and ATws_4_1G60760 and ATws_4_1G71530 and ATws_4_2G14110 and ATws_4_2G29430 and ATws_4_3G30190 and ATws_4_4G28450 and ATws_4_5G64980
   KEGG R09503; MetaNetX MNXR112923

296. photosystem II (PSII_h_EXP_190), EC 1.10.3.9
   2 H2O, water [chloroplast] + 4 H+, proton [chloroplast] + 4 Photon [chloroplast] + 2 Plastoquinone-9 [chloroplast] + 0.00851752 prot_G00051 [chloroplast] + 0.00847227 prot_G00218 [chloroplast] + 0.0043989 prot_G00343 [chloroplast] + 0.00585607 prot_G00358 [chloroplast] + 0.00354605 prot_G00440 [chloroplast] + 0.00411388 prot_G00501 [chloroplast] + 0.00334461 prot_G00683 [chloroplast] + 0.0105954 prot_G00802 [chloroplast] + 0.00721216 prot_G00953 [chloroplast] + 0.0118793 prot_G01554 [chloroplast] + 0.0254748 prot_G01565 [chloroplast] + 0.0033811 prot_G01577 [chloroplast] + 0.0170967 prot_G01602 [chloroplast] + 0.0144323 prot_P56761 [chloroplast] + 0.00342562 prot_P56779 [chloroplast] + 0.00150243 prot_P56781 [chloroplast] + 0.0025454 prot_P56782 [chloroplast] + 0.00239724 prot_P56790 [chloroplast] + 0.00163125 prot_P60129 [chloroplast] + 0.00139477 prot_P61839 [chloroplast] + 0.00161446 prot_P62095 [chloroplast] + 0.00152104 prot_P62100 [chloroplast] + 0.00138054 prot_P62109 [chloroplast] + 0.00172321 prot_P62113 [chloroplast] -> O2, oxygen [chloroplast] + 4 H+, proton [thylakoidLumen] + 2 Plastoquinol-9 [chloroplast]
   Genes: ATws_4_CG10110 and ATws_4_CG10240 and ATws_4_CG10720 and ATws_4_CG10820 and AtCg00070 and AtCg00080 and AtCg00220 and AtCg00270 and AtCg00300 and AtCg00550 and AtCg00560 and AtCg00570 and AtCg00580 and AtCg00690 and AtCg00700 and ATws_4_1G15590 and ATws_4_1G43070 and ATws_4_1G60760 and ATws_4_1G71530 and ATws_4_2G14110 and ATws_4_2G29430 and ATws_4_3G30190 and ATws_4_3G46140 and ATws_4_4G28450
   KEGG R09503; MetaNetX MNXR112923

297. photosystem II (PSII_h_EXP_191), EC 1.10.3.9
   2 H2O, water [chloroplast] + 4 H+, proton [chloroplast] + 4 Photon [chloroplast] + 2 Plastoquinone-9 [chloroplast] + 0.00851752 prot_G00051 [chloroplast] + 0.00847227 prot_G00218 [chloroplast] + 0.0043989 prot_G00343 [chloroplast] + 0.00585607 prot_G00358 [chloroplast] + 0.00354605 prot_G00440 [chloroplast] + 0.00411388 prot_G00501 [chloroplast] + 0.00334461 prot_G00683 [chloroplast] + 0.0105954 prot_G00802 [chloroplast] + 0.00721216 prot_G00953 [chloroplast] + 0.0118793 prot_G01554 [chloroplast] + 0.0254748 prot_G01565 [chloroplast] + 0.0170967 prot_G01574 [chloroplast] + 0.0033811 prot_G01625 [chloroplast] + 0.0144323 prot_P56761 [chloroplast] + 0.00342562 prot_P56779 [chloroplast] + 0.00150243 prot_P56781 [chloroplast] + 0.0025454 prot_P56782 [chloroplast] + 0.00239724 prot_P56790 [chloroplast] + 0.00163125 prot_P60129 [chloroplast] + 0.00139477 prot_P61839 [chloroplast] + 0.00161446 prot_P62095 [chloroplast] + 0.00152104 prot_P62100 [chloroplast] + 0.00138054 prot_P62109 [chloroplast] + 0.00172321 prot_P62113 [chloroplast] -> O2, oxygen [chloroplast] + 4 H+, proton [thylakoidLumen] + 2 Plastoquinol-9 [chloroplast]
   Genes: ATws_4_CG10110 and ATws_4_CG10240 and ATws_4_CG10710 and ATws_4_CG10830 and AtCg00070 and AtCg00080 and AtCg00220 and AtCg00270 and AtCg00300 and AtCg00550 and AtCg00560 and AtCg00570 and AtCg00580 and AtCg00690 and AtCg00700 and ATws_4_1G15590 and ATws_4_1G43070 and ATws_4_1G60760 and ATws_4_1G71530 and ATws_4_2G14110 and ATws_4_2G29430 and ATws_4_3G30190 and ATws_4_3G46140 and ATws_4_4G28450
   KEGG R09503; MetaNetX MNXR112923

298. photosystem II (PSII_h_EXP_192), EC 1.10.3.9
   2 H2O, water [chloroplast] + 4 H+, proton [chloroplast] + 4 Photon [chloroplast] + 2 Plastoquinone-9 [chloroplast] + 0.00851752 prot_G00051 [chloroplast] + 0.00847227 prot_G00218 [chloroplast] + 0.0043989 prot_G00343 [chloroplast] + 0.00585607 prot_G00358 [chloroplast] + 0.00354605 prot_G00440 [chloroplast] + 0.00411388 prot_G00501 [chloroplast] + 0.00334461 prot_G00683 [chloroplast] + 0.0105954 prot_G00802 [chloroplast] + 0.00721216 prot_G00953 [chloroplast] + 0.0170967 prot_G01574 [chloroplast] + 0.0033811 prot_G01577 [chloroplast] + 0.0118793 prot_G01611 [chloroplast] + 0.0254748 prot_G01672 [chloroplast] + 0.0144323 prot_P56761 [chloroplast] + 0.00342562 prot_P56779 [chloroplast] + 0.00150243 prot_P56781 [chloroplast] + 0.0025454 prot_P56782 [chloroplast] + 0.00239724 prot_P56790 [chloroplast] + 0.00163125 prot_P60129 [chloroplast] + 0.00139477 prot_P61839 [chloroplast] + 0.00161446 prot_P62095 [chloroplast] + 0.00152104 prot_P62100 [chloroplast] + 0.00138054 prot_P62109 [chloroplast] + 0.00172321 prot_P62113 [chloroplast] -> O2, oxygen [chloroplast] + 4 H+, proton [thylakoidLumen] + 2 Plastoquinol-9 [chloroplast]
   Genes: ATws_4_CG10030 and ATws_4_CG10400 and ATws_4_CG10710 and ATws_4_CG10720 and AtCg00070 and AtCg00080 and AtCg00220 and AtCg00270 and AtCg00300 and AtCg00550 and AtCg00560 and AtCg00570 and AtCg00580 and AtCg00690 and AtCg00700 and ATws_4_1G15590 and ATws_4_1G43070 and ATws_4_1G60760 and ATws_4_1G71530 and ATws_4_2G14110 and ATws_4_2G29430 and ATws_4_3G30190 and ATws_4_3G46140 and ATws_4_4G28450
   KEGG R09503; MetaNetX MNXR112923

299. photosystem II (PSII_h_EXP_193), EC 1.10.3.9
   2 H2O, water [chloroplast] + 4 H+, proton [chloroplast] + 4 Photon [chloroplast] + 2 Plastoquinone-9 [chloroplast] + 0.00851752 prot_G00051 [chloroplast] + 0.00847227 prot_G00218 [chloroplast] + 0.0043989 prot_G00343 [chloroplast] + 0.00585607 prot_G00358 [chloroplast] + 0.00354605 prot_G00440 [chloroplast] + 0.00411388 prot_G00501 [chloroplast] + 0.00334461 prot_G00683 [chloroplast] + 0.0105954 prot_G00802 [chloroplast] + 0.00721216 prot_G00953 [chloroplast] + 0.0033811 prot_G01577 [chloroplast] + 0.0170967 prot_G01602 [chloroplast] + 0.0118793 prot_G01611 [chloroplast] + 0.0254748 prot_G01667 [chloroplast] + 0.0144323 prot_P56761 [chloroplast] + 0.00342562 prot_P56779 [chloroplast] + 0.00150243 prot_P56781 [chloroplast] + 0.0025454 prot_P56782 [chloroplast] + 0.00239724 prot_P56790 [chloroplast] + 0.00163125 prot_P60129 [chloroplast] + 0.00139477 prot_P61839 [chloroplast] + 0.00161446 prot_P62095 [chloroplast] + 0.00152104 prot_P62100 [chloroplast] + 0.00138054 prot_P62109 [chloroplast] + 0.00172321 prot_P62113 [chloroplast] -> O2, oxygen [chloroplast] + 4 H+, proton [thylakoidLumen] + 2 Plastoquinol-9 [chloroplast]
   Genes: ATws_4_CG10030 and ATws_4_CG10290 and ATws_4_CG10720 and ATws_4_CG10820 and AtCg00070 and AtCg00080 and AtCg00220 and AtCg00270 and AtCg00300 and AtCg00550 and AtCg00560 and AtCg00570 and AtCg00580 and AtCg00690 and AtCg00700 and ATws_4_1G15590 and ATws_4_1G43070 and ATws_4_1G60760 and ATws_4_1G71530 and ATws_4_2G14110 and ATws_4_2G29430 and ATws_4_3G30190 and ATws_4_3G46140 and ATws_4_4G28450
   KEGG R09503; MetaNetX MNXR112923

300. photosystem II (PSII_h_EXP_194), EC 1.10.3.9
   2 H2O, water [chloroplast] + 4 H+, proton [chloroplast] + 4 Photon [chloroplast] + 2 Plastoquinone-9 [chloroplast] + 0.00851752 prot_G00051 [chloroplast] + 0.00847227 prot_G00218 [chloroplast] + 0.0043989 prot_G00343 [chloroplast] + 0.00585607 prot_G00358 [chloroplast] + 0.00354605 prot_G00440 [chloroplast] + 0.00411388 prot_G00501 [chloroplast] + 0.00334461 prot_G00683 [chloroplast] + 0.0105954 prot_G00802 [chloroplast] + 0.00721216 prot_G00953 [chloroplast] + 0.0170967 prot_G01574 [chloroplast] + 0.0118793 prot_G01611 [chloroplast] + 0.0033811 prot_G01625 [chloroplast] + 0.0254748 prot_G01667 [chloroplast] + 0.0144323 prot_P56761 [chloroplast] + 0.00342562 prot_P56779 [chloroplast] + 0.00150243 prot_P56781 [chloroplast] + 0.0025454 prot_P56782 [chloroplast] + 0.00239724 prot_P56790 [chloroplast] + 0.00163125 prot_P60129 [chloroplast] + 0.00139477 prot_P61839 [chloroplast] + 0.00161446 prot_P62095 [chloroplast] + 0.00152104 prot_P62100 [chloroplast] + 0.00138054 prot_P62109 [chloroplast] + 0.00172321 prot_P62113 [chloroplast] -> O2, oxygen [chloroplast] + 4 H+, proton [thylakoidLumen] + 2 Plastoquinol-9 [chloroplast]
   Genes: ATws_4_CG10030 and ATws_4_CG10290 and ATws_4_CG10710 and ATws_4_CG10830 and AtCg00070 and AtCg00080 and AtCg00220 and AtCg00270 and AtCg00300 and AtCg00550 and AtCg00560 and AtCg00570 and AtCg00580 and AtCg00690 and AtCg00700 and ATws_4_1G15590 and ATws_4_1G43070 and ATws_4_1G60760 and ATws_4_1G71530 and ATws_4_2G14110 and ATws_4_2G29430 and ATws_4_3G30190 and ATws_4_3G46140 and ATws_4_4G28450
   KEGG R09503; MetaNetX MNXR112923

301. photosystem II (PSII_h_EXP_195), EC 1.10.3.9
   2 H2O, water [chloroplast] + 4 H+, proton [chloroplast] + 4 Photon [chloroplast] + 2 Plastoquinone-9 [chloroplast] + 0.00851752 prot_G00051 [chloroplast] + 0.00847227 prot_G00218 [chloroplast] + 0.0043989 prot_G00343 [chloroplast] + 0.00585607 prot_G00358 [chloroplast] + 0.00354605 prot_G00440 [chloroplast] + 0.00411388 prot_G00501 [chloroplast] + 0.00334461 prot_G00683 [chloroplast] + 0.0105954 prot_G00802 [chloroplast] + 0.00721216 prot_G00953 [chloroplast] + 0.0254748 prot_G01565 [chloroplast] + 0.0170967 prot_G01574 [chloroplast] + 0.0118793 prot_G01575 [chloroplast] + 0.0033811 prot_G01577 [chloroplast] + 0.0144323 prot_P56761 [chloroplast] + 0.00342562 prot_P56779 [chloroplast] + 0.00150243 prot_P56781 [chloroplast] + 0.0025454 prot_P56782 [chloroplast] + 0.00239724 prot_P56790 [chloroplast] + 0.00163125 prot_P60129 [chloroplast] + 0.00139477 prot_P61839 [chloroplast] + 0.00161446 prot_P62095 [chloroplast] + 0.00152104 prot_P62100 [chloroplast] + 0.00138054 prot_P62109 [chloroplast] + 0.00172321 prot_P62113 [chloroplast] -> O2, oxygen [chloroplast] + 4 H+, proton [thylakoidLumen] + 2 Plastoquinol-9 [chloroplast]
   Genes: ATws_4_CG10180 and ATws_4_CG10240 and ATws_4_CG10710 and ATws_4_CG10720 and AtCg00070 and AtCg00080 and AtCg00220 and AtCg00270 and AtCg00300 and AtCg00550 and AtCg00560 and AtCg00570 and AtCg00580 and AtCg00690 and AtCg00700 and ATws_4_1G15590 and ATws_4_1G43070 and ATws_4_1G60760 and ATws_4_1G71530 and ATws_4_2G14110 and ATws_4_2G29430 and ATws_4_3G30190 and ATws_4_3G46140 and ATws_4_4G28450
   KEGG R09503; MetaNetX MNXR112923

302. photosystem II (PSII_h_EXP_196), EC 1.10.3.9
   2 H2O, water [chloroplast] + 4 H+, proton [chloroplast] + 4 Photon [chloroplast] + 2 Plastoquinone-9 [chloroplast] + 0.00851752 prot_G00051 [chloroplast] + 0.00847227 prot_G00218 [chloroplast] + 0.0043989 prot_G00343 [chloroplast] + 0.00585607 prot_G00358 [chloroplast] + 0.00354605 prot_G00440 [chloroplast] + 0.00411388 prot_G00501 [chloroplast] + 0.00334461 prot_G00683 [chloroplast] + 0.0105954 prot_G00802 [chloroplast] + 0.00721216 prot_G00953 [chloroplast] + 0.0170967 prot_G01588 [chloroplast] + 0.0118793 prot_G01611 [chloroplast] + 0.0033811 prot_G01625 [chloroplast] + 0.0254748 prot_G01672 [chloroplast] + 0.0144323 prot_P56761 [chloroplast] + 0.00342562 prot_P56779 [chloroplast] + 0.00150243 prot_P56781 [chloroplast] + 0.0025454 prot_P56782 [chloroplast] + 0.00239724 prot_P56790 [chloroplast] + 0.00163125 prot_P60129 [chloroplast] + 0.00139477 prot_P61839 [chloroplast] + 0.00161446 prot_P62095 [chloroplast] + 0.00152104 prot_P62100 [chloroplast] + 0.00138054 prot_P62109 [chloroplast] + 0.00172321 prot_P62113 [chloroplast] -> O2, oxygen [chloroplast] + 4 H+, proton [thylakoidLumen] + 2 Plastoquinol-9 [chloroplast]
   Genes: ATws_4_CG10030 and ATws_4_CG10400 and ATws_4_CG10590 and ATws_4_CG10830 and AtCg00070 and AtCg00080 and AtCg00220 and AtCg00270 and AtCg00300 and AtCg00550 and AtCg00560 and AtCg00570 and AtCg00580 and AtCg00690 and AtCg00700 and ATws_4_1G15590 and ATws_4_1G43070 and ATws_4_1G60760 and ATws_4_1G71530 and ATws_4_2G14110 and ATws_4_2G29430 and ATws_4_3G30190 and ATws_4_3G46140 and ATws_4_4G28450
   KEGG R09503; MetaNetX MNXR112923

303. photosystem II (PSII_h_EXP_197), EC 1.10.3.9
   2 H2O, water [chloroplast] + 4 H+, proton [chloroplast] + 4 Photon [chloroplast] + 2 Plastoquinone-9 [chloroplast] + 0.00851752 prot_G00051 [chloroplast] + 0.00847227 prot_G00218 [chloroplast] + 0.0043989 prot_G00343 [chloroplast] + 0.00585607 prot_G00358 [chloroplast] + 0.00354605 prot_G00440 [chloroplast] + 0.00411388 prot_G00501 [chloroplast] + 0.00334461 prot_G00683 [chloroplast] + 0.0105954 prot_G00802 [chloroplast] + 0.00721216 prot_G00953 [chloroplast] + 0.0254748 prot_G01565 [chloroplast] + 0.0118793 prot_G01575 [chloroplast] + 0.0170967 prot_G01588 [chloroplast] + 0.0033811 prot_G01625 [chloroplast] + 0.0144323 prot_P56761 [chloroplast] + 0.00342562 prot_P56779 [chloroplast] + 0.00150243 prot_P56781 [chloroplast] + 0.0025454 prot_P56782 [chloroplast] + 0.00239724 prot_P56790 [chloroplast] + 0.00163125 prot_P60129 [chloroplast] + 0.00139477 prot_P61839 [chloroplast] + 0.00161446 prot_P62095 [chloroplast] + 0.00152104 prot_P62100 [chloroplast] + 0.00138054 prot_P62109 [chloroplast] + 0.00172321 prot_P62113 [chloroplast] -> O2, oxygen [chloroplast] + 4 H+, proton [thylakoidLumen] + 2 Plastoquinol-9 [chloroplast]
   Genes: ATws_4_CG10180 and ATws_4_CG10240 and ATws_4_CG10590 and ATws_4_CG10830 and AtCg00070 and AtCg00080 and AtCg00220 and AtCg00270 and AtCg00300 and AtCg00550 and AtCg00560 and AtCg00570 and AtCg00580 and AtCg00690 and AtCg00700 and ATws_4_1G15590 and ATws_4_1G43070 and ATws_4_1G60760 and ATws_4_1G71530 and ATws_4_2G14110 and ATws_4_2G29430 and ATws_4_3G30190 and ATws_4_3G46140 and ATws_4_4G28450
   KEGG R09503; MetaNetX MNXR112923